Cardiolipin Biosynthesis CL(22:6(4Z,7Z,10Z,13Z,16Z,19Z)/22:5(4Z,7Z,10Z,13Z,16Z)/22:5(7Z,10Z,13Z,16Z,19Z)/22:5(4Z,7Z,10Z,13Z,16Z)) (SMP0254607)

Organism: Homo sapiens
Category: Metabolite Pathway / Metabolic

Description
Cardiolipin (CL) is an important component of the inner mitochondrial membrane where it constitutes about 20% of the total lipid composition. It is essential for the optimal function of numerous enzymes that are involved in mitochondrial energy metabolism (Wikipedia). Cardiolipin biosynthesis occurs mainly in the mitochondria, but there also exists an alternative synthesis route for CDP-diacylglycerol that takes place in the endoplasmic reticulum. This second route may supplement this pathway. All membrane-localized enzymes are coloured dark green in the image. First, dihydroxyacetone phosphate (or glycerone phosphate) from glycolysis is used by the cytosolic enzyme glycerol-3-phosphate dehydrogenase [NAD(+)] to synthesize sn-glycerol 3-phosphate. Second, the mitochondrial outer membrane enzyme glycerol-3-phosphate acyltransferase esterifies an acyl-group to the sn-1 position of sn-glycerol 3-phosphate to form 1-acyl-sn-glycerol 3-phosphate (lysophosphatidic acid or LPA). Third, the enzyme 1-acyl-sn-glycerol-3-phosphate acyltransferase converts LPA into phosphatidic acid (PA or 1,2-diacyl-sn-glycerol 3-phosphate) by esterifying an acyl-group to the sn-2 position of the glycerol backbone. PA is then transferred to the inner mitochondrial membrane to continue cardiolipin synthesis. Fourth, magnesium-dependent phosphatidate cytidylyltransferase catalyzes the conversion of PA into CDP-diacylglycerol. Fifth, CDP-diacylglycerol--glycerol-3-phosphate 3-phosphatidyltransferase synthesizes phosphatidylglycerophosphate (PGP). Sixth, phosphatidylglycerophosphatase and protein-tyrosine phosphatase dephosphorylates PGP to form phosphatidylglycerol (PG). Last, cardiolipin synthase catalyzes the synthesis of cardiolipin by transferring a phosphatidyl group from a second CDP-diacylglycerol to PG. It requires a divalent metal cation cofactor.

Reactions among these elements
1. Dihydroxyacetone phosphate + NADH => Glycerol 3-phosphate + NAD; catalyst: Glycerol-3-phosphate dehydrogenase [NAD(+)], cytoplasmic (GPD1)
2. Docosahexaenoyl-CoA + Glycerol 3-phosphate => Coenzyme A + LysoPA(22:6(4Z,7Z,10Z,13Z,16Z,19Z)/0:0); catalyst: Glycerol-3-phosphate acyltransferase (GPAM)
3. LysoPA(22:6(4Z,7Z,10Z,13Z,16Z,19Z)/0:0) + Osbondoyl-CoA => PA(22:6(4Z,7Z,10Z,13Z,16Z,19Z)/22:5(4Z,7Z,10Z,13Z,16Z)) + Coenzyme A; catalyst: 1-Acyl-sn-glycerol-3-phosphate acyltransferase epsilon (AGPAT5)
4. Cytidine triphosphate + PA(22:6(4Z,7Z,10Z,13Z,16Z,19Z)/22:5(4Z,7Z,10Z,13Z,16Z)) => Pyrophosphate + CDP-DG(22:6(4Z,7Z,10Z,13Z,16Z,19Z)/22:5(4Z,7Z,10Z,13Z,16Z)); catalyst: Phosphatidate cytidylyltransferase 2 (CDS2)
5. CDP-DG(22:6(4Z,7Z,10Z,13Z,16Z,19Z)/22:5(4Z,7Z,10Z,13Z,16Z)) + Glycerol 3-phosphate => PGP(22:6(4Z,7Z,10Z,13Z,16Z,19Z)/22:5(4Z,7Z,10Z,13Z,16Z)) + Cytidine monophosphate; catalyst: CDP-diacylglycerol--glycerol-3-phosphate 3-phosphatidyltransferase, mitochondrial (PGS1)

Proteins
Glycerol-3-phosphate dehydrogenase [NAD(+)], cytoplasmic (GPD1, P21695); 1-Acyl-sn-glycerol-3-phosphate acyltransferase epsilon (AGPAT5, Q9NUQ2); Phosphatidate cytidylyltransferase 2 (CDS2, O95674); CDP-diacylglycerol--glycerol-3-phosphate 3-phosphatidyltransferase, mitochondrial (PGS1, Q32NB8); Phosphatidylglycerophosphatase and protein-tyrosine phosphatase 1 (PTPMT1, Q8WUK0); Cardiolipin synthase (CRLS1, Q9UJA2); Glycerol-3-phosphate acyltransferase

Genes in the diagram
GPAM

Metabolites
CDP-DG(22:5(7Z,10Z,13Z,16Z,19Z)/22:5(4Z,7Z,10Z,13Z,16Z)); CDP-DG(22:6(4Z,7Z,10Z,13Z,16Z,19Z)/22:5(4Z,7Z,10Z,13Z,16Z)); Coenzyme A; Cytidine monophosphate; Cytidine triphosphate; Dihydroxyacetone phosphate; Docosahexaenoyl-CoA; Glycerol 3-phosphate; Hydrogen Ion; LysoPA(22:6(4Z,7Z,10Z,13Z,16Z,19Z)/0:0); NAD; NADH; Osbondoyl-CoA; PA(22:6(4Z,7Z,10Z,13Z,16Z,19Z)/22:5(4Z,7Z,10Z,13Z,16Z)); PG(16:0/16:0); PGP(22:6(4Z,7Z,10Z,13Z,16Z,19Z)/22:5(4Z,7Z,10Z,13Z,16Z)); Phosphate; Pyrophosphate; Water

References
PMID 16678169, PMID 21173190, PMID 22409430, PMID 18238778, PMID 16460752, PMID 24549054, PMID 7772607, PMID 14702039, PMID 17974005